EMBL GEMs Muricauda lutaonensis CC HSB 11: Methionine Metabolism
Organism: Muricauda lutaonensis CC HSB 11
20 reactions and 17 genes.
The model file names no subsystems; reactions are grouped by the subsystem or pathway that their identifiers have in BiGG, VMH, KEGG or MetaCyc, so a group may be only a fragment of its pathway.

reaction | equation | compartment | EC | gene rule | PMID
Homoserine O trans acetylase | Acetyl-CoA + L-Homoserine <-> CoA + O Acetyl L homoserine | cytosol | 2.3.1.31 | WP_045802113.1 or WP_045802276.1 | -
O acetylhomoserine  thiol  lyase | Hydrogen sulfide + O Acetyl L homoserine -> Acetate + H+ + L-Homocysteine | cytosol | 2.5.1.49 | WP_045801550.1 or WP_045802276.1 | -
Adenosylhomocysteinase | S-Adenosyl-L-homocysteine + H2O <-> Adenosine + L-Homocysteine | cytosol | 3.3.1.1 | WP_045801485.1 | -
Cystathionine beta synthase | L-Homocysteine + L-Serine -> L-Cystathionine + H2O | cytosol | 4.2.1.22 | WP_045801138.1 or WP_045802777.1 | -
Cystathionine g lyase | L-Cystathionine + H2O -> 2-Oxobutanoate + L-Cysteine + Ammonium | cytosol | 4.4.1.1 | WP_045801550.1 | -
Metb1 | L-Cysteine + O Acetyl L homoserine -> Acetate + L-Cystathionine + H+ | cytosol | 2.5.1.48 | WP_045801550.1 | -
Cystathionine b-lyase | L-Cystathionine + H2O -> L-Homocysteine + Ammonium + Pyruvate | cytosol | 4.4.1.8 | WP_045803016.1 | -
Methionine synthase | 5-Methyltetrahydrofolate + L-Homocysteine -> H+ + L-Methionine + 5,6,7,8-Tetrahydrofolate | cytosol | 2.1.1.13 | WP_084598272.1 | -
Methionine adenosyltransferase | ATP + H2O + L-Methionine -> S-Adenosyl-L-methionine + Phosphate + Diphosphate | cytosol | 2.5.1.6 | WP_045802274.1 | -
Cytosine 5 methyltransferase | S-Adenosyl-L-methionine + Cytosine <-> S-Adenosyl-L-homocysteine + H+ + 5-Methylcytosine | cytosol | 2.1.1.37 | - | -
Methionine g lyase | H2O + L-Methionine -> 2-Oxobutanoate + Ammonium + Methanethiol | cytosol | 4.4.1.11 | WP_045802278.1 | -
Methionine oxidation (spontaneous) | Hydrogen peroxide + L-Methionine -> H2O + L-Methionine Sulfoxide | cytosol | - | none (spontaneous) | -
L-methionine-S-oxide reductase | L-Methionine Sulfoxide + Reduced thioredoxin -> H2O + L-Methionine + Oxidized thioredoxin | cytosol | 1.8.4.14 | WP_045800889.1 or (WP_045801990.1 and WP_045802811.1) or (WP_045802172.1 and WP_045802811.1) | -
Methionine oxidation 2 (spontaneous) | Hydrogen peroxide + L-Methionine -> H2O + L-methionine-R-sulfoxide | cytosol | - | none (spontaneous) | -
L-methionine-R-sulfoxide reductase | L-methionine-R-sulfoxide + Reduced thioredoxin -> H2O + L-Methionine + Oxidized thioredoxin | cytosol | 1.8.4.14 | WP_045800841.1 or WP_045800889.1 or (WP_045800840.1 and WP_045801990.1) or (WP_045800840.1 and WP_045802172.1) or (WP_045800841.1 and WP_045801990.1) or (WP_045800841.1 and WP_045802172.1) | -
METS | 5-Methyltetrahydrofolate + L-Homocysteine -> L-Methionine + 5,6,7,8-Tetrahydrofolate | cytosol | 2.1.1.13 | WP_084598272.1 | -
O-succinylhomoserine lyase (L-cysteine) | L-Cysteine + O-Succinyl-L-homoserine -> L-Cystathionine + H+ + Succinate | cytosol | 2.5.1.48 | WP_045801550.1 or WP_045802276.1 or (WP_045801550.1 and WP_045802278.1) | -
Homoserine O-succinyltransferase | L-Homoserine + Succinyl-CoA -> CoA + O-Succinyl-L-homoserine | cytosol | 2.3.1.46 | - | -
O-succinylhomoserine lyase (H2S) | Hydrogen sulfide + O-Succinyl-L-homoserine -> H+ + L-Homocysteine + Succinate | cytosol | 2.5.1.48 | WP_045801550.1 or WP_045802276.1 | -
O succinylhomoserine lyase  elimination   reversible | H2O + O-Succinyl-L-homoserine -> 2-Oxobutanoate + H+ + Ammonium + Succinate | cytosol | 4.2.99.9 | WP_045801550.1 or WP_045802736.1 or (WP_045801550.1 and WP_045802278.1) | -

Genes: WP_045801485.1, WP_045801550.1, WP_045802276.1, WP_045803016.1, WP_045801138.1, WP_045802777.1, WP_045802113.1, WP_045802274.1, WP_045802278.1, WP_084598272.1, WP_045800889.1, WP_045801990.1, WP_045802811.1, WP_045802172.1, WP_045800841.1, WP_045800840.1, WP_045802736.1